iCN718 strain model 1400867.3: Sulfur metabolism
Organism: Acinetobacter baumannii strain 1400867.3
6 reactions and 6 genes.

1. Sulfate adenylyltransferase, EC 2.7.7.4
   ATP C10H12N5O13P3 + H+ + Sulfate → Adenosine 5'-phosphosulfate + Diphosphate  (cytosol)
   Genes: ABAYE2790 and ABAYE2791

2. Adenylyl-sulfate kinase, EC 2.7.1.25
   Adenosine 5'-phosphosulfate + ATP C10H12N5O13P3 → ADP C10H12N5O10P2 + H+ + 3'-Phosphoadenylyl sulfate  (cytosol)
   Genes: ABAYE2790

3. Phosphoadenylyl-sulfate reductase (thioredoxin), EC 1.8.4.8
   3'-Phosphoadenylyl sulfate + Reduced thioredoxin → 2 H+ + Adenosine 3',5'-bisphosphate + Sulfite + Oxidized thioredoxin  (cytosol)
   Genes: ABAYE0709

4. 3',5'-bisphosphate nucleotidase, EC 3.1.3.7, 3.1.3.97
   H2O + Adenosine 3',5'-bisphosphate → AMP C10H12N5O7P + Phosphate  (cytosol)
   Genes: ABAYE2037

5. Sulfite reductase (NADPH2), EC 1.8.1.2
   5 H+ + 3 NADPH + Sulfite → 3 H2O + Hydrogen sulfide + 3 NADP+  (cytosol)
   Genes: ABAYE0634 or ABAYE0682

6. SULRSI
   3 H2O + 3 NADP+ + Selenite → 4 H+ + 3 NADPH + Selenate  (cytosol)
   Genes: ABAYE0634

Genes: ABAYE2790, ABAYE2791, ABAYE0709, ABAYE0634, ABAYE0682, ABAYE2037